Reactions with no subsystem in an organism or community that the file does not name
Subsystem of bin58.mdl (vicru93/Community-scale-metabolic-modelling-in-AD), a genome-scale metabolic model of an organism or community that the file does not name. It holds 36 reactions and 52 genes.

1. FACOAL160(ISO), EC 6.2.1.3
   ATP + CoA + fa6 -> PPi + AMP + fa6coa  (cytosol)
   Genes: bin58.fa_assembly.RAST.CDS.148_mRNA and bin58.fa_assembly.RAST.CDS.148

2. 10-Formyltetrahydrofolate:L-glutamate ligase (ADP-forming), EC 6.3.2.12, 6.3.2.17
   ATP + L-Glutamate + 10-Formyltetrahydrofolate -> ADP + Phosphate + H+ + 10-Formyl-THF-L-glutamate  (cytosol)
   Genes: bin58.fa_assembly.RAST.CDS.356

3. NAD kinase (dTTP), EC 2.7.1.23
   NAD + TTP -> NADP + H+ + dTDP  (cytosol)
   Genes: bin58.fa_assembly.RAST.CDS.1033_mRNA and bin58.fa_assembly.RAST.CDS.1033

4. FACOAL150(anteiso), EC 6.2.1.3
   ATP + CoA + fa4 -> PPi + AMP + fa4coa  (cytosol)
   Genes: bin58.fa_assembly.RAST.CDS.148_mRNA and bin58.fa_assembly.RAST.CDS.148

5. Acetyl-CoA:carbon-dioxide ligase (ADP-forming), EC 6.4.1.2
   Acetyl-CoA + Carboxybiotin-carboxyl-carrier protein -> Malonyl-CoA + Holo-[carboxylase]  (cytosol)
   Genes: bin58.fa_assembly.RAST.CDS.885

6. FACOAL170(anteiso), EC 6.2.1.3
   ATP + CoA + fa12 -> PPi + AMP + fa12coa  (cytosol)
   Genes: bin58.fa_assembly.RAST.CDS.148_mRNA and bin58.fa_assembly.RAST.CDS.148

7. DNA synthesis
   0.516638 dATP + 0.516638 dCTP + 0.516638 dGTP + 0.516638 TTP -> DNA + 2.06655 PPi  (cytosol)
   Genes: bin58.fa_assembly.RAST.CDS.993_mRNA and bin58.fa_assembly.RAST.CDS.189 and bin58.fa_assembly.RAST.CDS.1250 and bin58.fa_assembly.RAST.CDS.1250_mRNA and bin58.fa_assembly.RAST.CDS.993 and bin58.fa_assembly.RAST.CDS.189_mRNA

8. GramNegativeBiomass
   0.0332 DNA + 0.6256 Protein + 0.2202 mRNA + 0.00548423 CoM + 0.00548423 5-O-({[(2S)-1-{[(1S)-1-carboxylato-4-{[(1S)-1-carboxylato-4-{[(1S)-1,3-dicarboxylatopropyl]amino}-4-oxobutyl]amino}-4-oxobutyl]amino}-1-oxopropan-2-yl]oxy}phosphinato)-1-deoxy-1-(8-hydroxy-2,4-dioxo-2H-pyrimido[4,5-b]quinolin-3-id-10(4H)-yl)-D-ribitol + 0.00548423 Calomide + 0.00548423 HTP + 0.00548423 Tetrahydrofolate + 0.00548423 Acetyl-CoA + 0.00548423 CoA + 0.00548423 NAD + 0.00548423 NADH + 0.00548423 NADP + 0.00548423 NADPH + 0.00548423 Succinyl-CoA + 0.00548423 methanofuran b + 0.00548423 Putrescine + 0.00548423 Spermidine + 0.00548423 ACP + 0.0106068 2,3-bis-O-geranylgeranyl-sn-glycero-1-phosphoethanolamine + 0.0106068 (2S)-2,3-bis{[(3R,7R,11R)-3,7,11,15-tetramethylhexadecyl]oxy}propyl (1S,2R,3S,4S,5R,6R)-2,3,4,6-tetrahydroxy-5-(phosphonatooxy)cyclohexyl phosphate + 0.0106068 2,3-O-diphytanyl-sn-glycero-1-phospho-myo-inositol + 0.0106068 2,3-O-phytanyl-sn-glycero-1-phosphoethanolamine + 0.0106068 (2S,8S,12E,16E,20E)-2-azaniumyl-13,17,21,25-tetramethyl-5-oxido-8-{[(2E,6E,10E)-3,7,11,15-tetramethylhexadeca-2,6,10,14-tetraen-1-yl]oxy}-4,6,10-trioxa-5-phosphahexacosa-12,16,20,24-tetraen-1-oate 5-oxide + 0.0106068 (2S,8S,13R,17R,21R)-2-azaniumyl-13,17,21,25-tetramethyl-5-oxido-8-{[(3R,7R,11R)-3,7,11,15-tetramethylhexadecyl]oxy}-4,6,10-trioxa-5-phosphahexacosan-1-oate 5-oxide + 0.00432681 UDP-glucose + 0.00432681 UDP-galactose + 0.00432681 UDP-N-acetyl-D-galactosamine + 0.00432681 UDPglucuronate + 40 ATP + 40 H2O -> 0.00548423 Dimethylbenzimidazole + 0.00548423 Cobinamide + 39.9945 ADP + 0.00548423 apo-ACP + 39.9945 Phosphate + 40 H+ + Biomass  (cytosol)

9. FACOAL140(ISO), EC 6.2.1.3
   ATP + CoA + fa1 -> PPi + AMP + fa1coa  (cytosol)
   Genes: bin58.fa_assembly.RAST.CDS.148_mRNA and bin58.fa_assembly.RAST.CDS.148

10. FACOAL170(ISO), EC 6.2.1.3
   ATP + CoA + fa11 -> PPi + AMP + fa11coa  (cytosol)
   Genes: bin58.fa_assembly.RAST.CDS.148_mRNA and bin58.fa_assembly.RAST.CDS.148

11. FACOAL150(ISO), EC 6.2.1.3
   ATP + CoA + fa3 -> PPi + AMP + fa3coa  (cytosol)
   Genes: bin58.fa_assembly.RAST.CDS.148_mRNA and bin58.fa_assembly.RAST.CDS.148

12. acetyl-CoA:corrinoid protein O-acetyltransferase, EC 2.3.1.169
   Acetyl-CoA + 2 H+ + Corrinoid <-> CoA + CO + Methylcorrinoid  (cytosol)
   Genes: bin58.fa_assembly.RAST.CDS.710_mRNA and bin58.fa_assembly.RAST.CDS.710

13. trans,trans,cis-geranylgeranyl-diphosphate:isopentenyl-diphosphategeranylgeranylcistransferase, EC 2.5.1.-, 2.5.1.31
   Isopentenyldiphosphate + trans,trans,cis-Geranylgeranyl diphosphate -> PPi + H+ + ditrans,dicis-Pentaprenyl diphosphate  (cytosol)
   Genes: bin58.fa_assembly.RAST.CDS.403_mRNA and bin58.fa_assembly.RAST.CDS.403

14. ditrans,dicis-pentaprenyl-diphosphate:isopentenyl-diphosphatepentaprenylcistransferase, EC 2.5.1.-, 2.5.1.31
   Isopentenyldiphosphate + ditrans,dicis-Pentaprenyl diphosphate -> PPi + H+ + ditrans,tricis-Hexaprenyl diphosphate  (cytosol)
   Genes: bin58.fa_assembly.RAST.CDS.403_mRNA and bin58.fa_assembly.RAST.CDS.403

15. ditrans,tricis-hexaprenyl-diphosphate:isopentenyl-diphosphatehexaprenylcistransferase, EC 2.5.1.-, 2.5.1.31
   Isopentenyldiphosphate + ditrans,tricis-Hexaprenyl diphosphate -> PPi + H+ + ditrans,tetracis-Heptaprenyl diphosphate  (cytosol)
   Genes: bin58.fa_assembly.RAST.CDS.403_mRNA and bin58.fa_assembly.RAST.CDS.403

16. ditrans,tetracis-heptaprenyl-diphosphate:isopentenyl-diphosphateheptaprenylcistransferase, EC 2.5.1.-, 2.5.1.31
   Isopentenyldiphosphate + ditrans,tetracis-Heptaprenyl diphosphate -> PPi + H+ + ditrans,pentacis-Octaprenyl diphosphate  (cytosol)
   Genes: bin58.fa_assembly.RAST.CDS.403_mRNA and bin58.fa_assembly.RAST.CDS.403

17. ditrans,pentacis-octaprenyl-diphosphate:isopentenyl-diphosphateoctaprenylcistransferase, EC 2.5.1.-, 2.5.1.31
   Isopentenyldiphosphate + ditrans,pentacis-Octaprenyl diphosphate -> PPi + H+ + ditrans,hexacis-Nonaprenyl diphosphate  (cytosol)
   Genes: bin58.fa_assembly.RAST.CDS.403_mRNA and bin58.fa_assembly.RAST.CDS.403

18. ditrans,hexacis-nonaprenyl-diphosphate:isopentenyl-diphosphatenonaprenylcistransferase, EC 2.5.1.-, 2.5.1.31
   Isopentenyldiphosphate + ditrans,hexacis-Nonaprenyl diphosphate -> PPi + H+ + all trans Decaprenyl diphosphate  (cytosol)
   Genes: bin58.fa_assembly.RAST.CDS.403_mRNA and bin58.fa_assembly.RAST.CDS.403

19. di-trans,poly-cis-decaprenyl-diphosphate:isopentenyl-diphosphate undecaprenylcistransferase, EC 2.5.1.-, 2.5.1.31
   Isopentenyldiphosphate + all trans Decaprenyl diphosphate -> PPi + H+ + Bactoprenyl diphosphate  (cytosol)
   Genes: bin58.fa_assembly.RAST.CDS.403_mRNA and bin58.fa_assembly.RAST.CDS.403

20. sul00008_c
   L-Lactate + DsrC-disulfide-form -> DsrC-L-Cysteine + Pyruvate  (cytosol)
   Genes: bin58.fa_assembly.RAST.CDS.999 and bin58.fa_assembly.RAST.CDS.999_mRNA

21. para-aminobenzoate synthetase component II
   Pyruvate + L-Glutamate + H+ + ABEE -> L-Glutamine + Chorismate  (cytosol)

22. Protein synthesis (B. subtilis)
   0.760143 L-Alanine + 27.7021 H2O + 35.617 ATP + 0.437749 L-Arginine + 0.356744 L-Asparagine + 0.356744 L-Aspartate + 0.135503 L-Cysteine + 0.38947 L-Glutamine + 0.38947 L-Glutamate + 0.9066 Glycine + 0.140237 L-Histidine + 0.429905 L-Isoleucine + 0.666697 L-Leucine + 0.507799 L-Lysine + 0.227461 L-Methionine + 0.274117 L-Phenylalanine + 0.327128 L-Proline + 0.319284 L-Serine + 0.375405 L-Threonine + 0.0841142 L-Tryptophan + 0.204066 L-Tyrosine + 0.626262 L-Valine -> Protein + 35.617 ADP + 35.617 Phosphate + 35.617 H+  (cytosol)
   Genes: bin58.fa_assembly.RAST.CDS.1107_mRNA and bin58.fa_assembly.RAST.CDS.1274_mRNA and bin58.fa_assembly.RAST.CDS.520 and bin58.fa_assembly.RAST.CDS.632_mRNA and bin58.fa_assembly.RAST.CDS.494_mRNA and bin58.fa_assembly.RAST.CDS.178 and bin58.fa_assembly.RAST.CDS.869 and bin58.fa_assembly.RAST.CDS.520_mRNA and bin58.fa_assembly.RAST.CDS.721_mRNA and bin58.fa_assembly.RAST.CDS.413 and bin58.fa_assembly.RAST.CDS.1192_mRNA and bin58.fa_assembly.RAST.CDS.412 and bin58.fa_assembly.RAST.CDS.896_mRNA and bin58.fa_assembly.RAST.CDS.1145 and bin58.fa_assembly.RAST.CDS.869_mRNA and bin58.fa_assembly.RAST.CDS.411 and bin58.fa_assembly.RAST.CDS.417 and bin58.fa_assembly.RAST.CDS.1218_mRNA and bin58.fa_assembly.RAST.CDS.819_mRNA and bin58.fa_assembly.RAST.CDS.417_mRNA and bin58.fa_assembly.RAST.CDS.1274 and bin58.fa_assembly.RAST.CDS.838_mRNA and bin58.fa_assembly.RAST.CDS.178_mRNA and bin58.fa_assembly.RAST.CDS.494 and bin58.fa_assembly.RAST.CDS.1107 and bin58.fa_assembly.RAST.CDS.1218 and bin58.fa_assembly.RAST.CDS.1190 and bin58.fa_assembly.RAST.CDS.819 and bin58.fa_assembly.RAST.CDS.896 and bin58.fa_assembly.RAST.CDS.1192 and bin58.fa_assembly.RAST.CDS.632 and bin58.fa_assembly.RAST.CDS.838 and bin58.fa_assembly.RAST.CDS.721 and bin58.fa_assembly.RAST.CDS.1190_mRNA

23. rxn04132
   H2O + 5-Hydroxyisourate -> CO2 + H+ + (R)-Allantoin  (cytosol)

24. rxn04133
   H2O + 5-Hydroxyisourate -> CO2 + H+ + Allantoin  (cytosol)

25. RXN-13329
   NH3 + Glyoxalate -> H2O + Iminoglycine  (cytosol)

26. mRNA synthesis
   0.400316 CTP + 0.645033 GTP + 0.432248 UTP + 0.524271 ATP -> mRNA + 2.00187 PPi  (cytosol)

27. Spermidine synthase
   S-Adenosyl-L-methionine + Putrescine -> CO2 + 5-Methylthioadenosine + Spermidine  (cytosol)

28. pimeloyl-coa dehydrogenase
   6-Carboxyhex-2-enoyl-CoA + FADH2 -> Pimeloyl-CoA + FAD + 2 H+  (cytosol)

29. L-methionine S-oxide reductase (H2O2)
   L-Methionine S-oxide + H2O -> H2O2 + L-Methionine  (cytosol)

30. 2-keto-4-methylthiobutyrate transamination
   4-methylthio 2-oxobutyrate + L-Aspartate -> Oxaloacetate + L-Methionine  (cytosol)

31. NADPH:hydrogen-peroxide oxidoreductase, EC 1.11.1.2
   NADPH + H2O2 + H+ -> 2 H2O + NADP  (cytosol)

32. 2-Oxoadipate:lipoamde 2-oxidoreductase(decarboxylating and, EC 1.2.4.2
   H+ + Lipoamide + 2-Oxoadipate -> CO2 + S-Glutaryldihydrolipoamide  (cytosol)

33. Glutaryl-CoA:dihydrolipoamide S-succinyltransferase, EC 2.3.1.61
   S-Glutaryldihydrolipoamide + CoA + H+ -> Glutaryl-CoA + Dihydrolipoamide  (cytosol)

34. dCMP deaminase (CMP), EC 3.5.4.12
   NH3 + UMP -> H2O + CMP + H+  (cytosol)

35. Glycerol 1,2-cyclic phosphate 2-glycerophosphohydrolase, EC 3.1.4.42
   H+ + Glycerol-3-phosphate -> H2O + Glycerol 1,2-cyclic phosphate  (cytosol)

36. Glycerol 1,2-cyclic phosphate 2-glycerophosphohydrolase, EC 3.1.4.42
   Glycerol 1,2-cyclic phosphate + H2O -> DL-Glyceryl 1-phosphate  (cytosol)